Pinene, camphor and geraniol degradation - Colwellia sp. Arc7-635
KEGG pathway cov00907
Organism: Colwellia sp. Arc7-635 (Prokaryotes > Bacteria > other Gammaproteobacteria > Colwellia)
Derived from the reference map by orthology, which does not show that the pathway is active here.
Class: Metabolism > Metabolism of terpenoids and polyketides

Reactions:
- 3-Hydroxy-3-(4-methylpent-3-en-1-yl)glutaryl-CoA => 7-Methyl-3-oxo-6-octenoyl-CoA. 3-Hydroxy-3-(4-methylpent-3-en-1-yl)glutaryl-CoA <=> 7-Methyl-3-oxo-6-octenoyl-CoA + Acetate (R08090, EC 4.1.3.4). Catalysed by hydroxymethylglutaryl-CoA lyase: EKO29_12785.
- 7-Methyl-3-oxo-6-octenoyl-CoA => 5-Methylhex-4-enoyl-CoA. 7-Methyl-3-oxo-6-octenoyl-CoA + CoA <=> 5-Methylhex-4-enoyl-CoA + Acetyl-CoA (R08091, EC 2.3.1.16). Catalysed by acetyl-CoA acyltransferase: fadA (EKO29_02950), fadI (EKO29_16405).
- (2E)-5-Methylhexa-2,4-dienoyl-CoA => 3-Hydroxy-5-methylhex-4-enoyl-CoA. (2E)-5-Methylhexa-2,4-dienoyl-CoA + H2O <=> 3-Hydroxy-5-methylhex-4-enoyl-CoA (R08093, EC 4.2.1.17). Catalysed by 3-hydroxyacyl-CoA dehydrogenase / enoyl-CoA hydratase / 3-hydroxybutyryl-CoA epimerase / enoyl-CoA isomerase: fadB (EKO29_02945).
- 3-Hydroxy-5-methylhex-4-enoyl-CoA => 5-Methyl-3-oxo-4-hexenoyl-CoA. 3-Hydroxy-5-methylhex-4-enoyl-CoA + NAD+ <=> 5-Methyl-3-oxo-4-hexenoyl-CoA + NADH + H+ (R08094, EC 1.1.1.35). Catalysed by 3-hydroxyacyl-CoA dehydrogenase / enoyl-CoA hydratase / 3-hydroxybutyryl-CoA epimerase / enoyl-CoA isomerase: fadB.
- 5-Methyl-3-oxo-4-hexenoyl-CoA => 3-Methylcrotonyl-CoA. 5-Methyl-3-oxo-4-hexenoyl-CoA + CoA <=> 3-Methylcrotonyl-CoA + Acetyl-CoA (R08095, EC 2.3.1.16). Catalysed by acetyl-CoA acyltransferase: fadA, fadI.
- cis-2-Methyl-5-isopropylhexa-2,5-dienoyl-CoA => 3-Hydroxy-2,6-dimethyl-5-methylene-heptanoyl-CoA. cis-2-Methyl-5-isopropylhexa-2,5-dienoyl-CoA + H2O <=> 3-Hydroxy-2,6-dimethyl-5-methylene-heptanoyl-CoA (R06411, EC 4.2.1.17). Catalysed by 3-hydroxyacyl-CoA dehydrogenase / enoyl-CoA hydratase / 3-hydroxybutyryl-CoA epimerase / enoyl-CoA isomerase: fadB.
- trans-2-Methyl-5-isopropylhexa-2,5-dienoyl-CoA => 3-Hydroxy-2,6-dimethyl-5-methylene-heptanoyl-CoA. trans-2-Methyl-5-isopropylhexa-2,5-dienoyl-CoA + H2O <=> 3-Hydroxy-2,6-dimethyl-5-methylene-heptanoyl-CoA (R06412, EC 4.2.1.17). Catalysed by 3-hydroxyacyl-CoA dehydrogenase / enoyl-CoA hydratase / 3-hydroxybutyryl-CoA epimerase / enoyl-CoA isomerase: fadB.
